Shewanella_baltica_S32_bc27_testmultiplegenomes (TheMEMOLab/SalmonMicrobialGenomeAtlas_SMGA): One carbon pool by folate
Organism: Shewanella baltica
9 reactions and 8 genes.
The model file names no subsystems; reactions are grouped by the subsystem or pathway that their identifiers have in BiGG, VMH, KEGG or MetaCyc, so a group may be only a fragment of its pathway.

1. 5 6 7 8 tetrahydrofolate NADP plus oxidoreductase (R_rxn00686), EC 1.5.1.3
   NADP+ + 5,6,7,8-Tetrahydrofolate <=> H+ + NADPH + 7,8-Dihydrofolate  (cytosol)
   Genes: Shewanella_baltica_S32_bc27__testmultiplegenomes.RAST.CDS.679 or Shewanella_baltica_S32_bc27__testmultiplegenomes.RAST.CDS.1035

2. dihydrofolate NADP plus oxidoreductase (R_rxn01602), EC 1.5.1.3
   NADP+ + 7,8-Dihydrofolate <=> H+ + NADPH + Folate  (cytosol)
   Genes: Shewanella_baltica_S32_bc27__testmultiplegenomes.RAST.CDS.679 or Shewanella_baltica_S32_bc27__testmultiplegenomes.RAST.CDS.1035

3. Formate tetrahydrofolate ligase ADP forming (R_rxn00690), EC 6.3.4.3
   ATP + Formate + 5,6,7,8-Tetrahydrofolate => ADP + Phosphate + 10-Formyltetrahydrofolate  (cytosol)
   Genes: Shewanella_baltica_S32_bc27__testmultiplegenomes.RAST.CDS.550

4. 5 10 Methenyltetrahydrofolate 5 hydrolase decyclizing (R_rxn01211), EC 3.5.4.9
   H2O + 5,10-Methenyltetrahydrofolate <=> H+ + 10-Formyltetrahydrofolate  (cytosol)
   Genes: Shewanella_baltica_S32_bc27__testmultiplegenomes.RAST.CDS.1626

5. 5 methyltetrahydrofolate NADP plus oxidoreductase (R_rxn00910), EC 1.5.1.20
   NADP+ + 5-Methyltetrahydrofolate <=> H+ + NADPH + 5,10-Methylenetetrahydrofolate  (cytosol)
   Genes: Shewanella_baltica_S32_bc27__testmultiplegenomes.RAST.CDS.3874

6. 5 10 methylenetetrahydrofolate NADP plus oxidoreductase (R_rxn00907), EC 1.5.1.5
   NADP+ + 5,10-Methylenetetrahydrofolate <=> NADPH + 5,10-Methenyltetrahydrofolate  (cytosol)
   Genes: Shewanella_baltica_S32_bc27__testmultiplegenomes.RAST.CDS.1626

7. S Aminomethyldihydrolipoylprotein 6S tetrahydrofolate aminomethyltransferase ammonia forming (R_rxn01652), EC 2.1.2.10
   H2O + 5,10-Methenyltetrahydrofolate <=> H+ + 5-Formyltetrahydrofolate  (cytosol)
   Genes: Shewanella_baltica_S32_bc27__testmultiplegenomes.RAST.CDS.3349

8. 5 Formyltetrahydrofolate cyclo ligase ADP forming (R_rxn01653), EC 6.3.3.2
   ATP + 5-Formyltetrahydrofolate => ADP + Phosphate + 5,10-Methenyltetrahydrofolate  (cytosol)
   Genes: Shewanella_baltica_S32_bc27__testmultiplegenomes.RAST.CDS.680

9. R04326 (R_rxn03005), EC 2.1.2.2
   2 H+ + 5,6,7,8-Tetrahydrofolate + N2-Formyl-N1-(5-phospho-D-ribosyl)glycinamide <=> H2O + 5,10-Methenyltetrahydrofolate + N1-(5-Phospho-D-ribosyl)glycinamide  (cytosol)
   Genes: Shewanella_baltica_S32_bc27__testmultiplegenomes.RAST.CDS.1759